octane oxidation in an organism or community that the file does not name
Subsystem of GCA_010120595.1 (dienerlab/2026_strain_course), a genome-scale metabolic model of an organism or community that the file does not name. It holds 57 reactions and 1 gene.

1. 2,5-dioxopentanoate:NADP+ 5-oxidoreductase (rxn00196_c0), EC 1.2.1.26
   H2O + NADP + 2,5-Dioxopentanoate ⇌ 2 H+ + NADPH + 2-Oxoglutarate  (cytosol)
   Genes: CP038020_1_1807

2. Acetaldehyde:NAD+ oxidoreductase (rxn00506_c0), EC 1.2.1.5
   H2O + NAD + Acetaldehyde → 2 H+ + NADH + Acetate  (cytosol)
   Genes: CP038020_1_1807

3. 3-aminopropanal:NAD+ oxidoreductase (rxn00653_c0), EC 1.2.1.5
   2 H+ + NADH + beta-Alanine ⇌ H2O + NAD + 3-Aminopropanal  (cytosol)
   Genes: CP038020_1_1807

4. Butanoate:CoA ligase (AMP-forming) (rxn00873_c0), EC 6.2.1.2, 6.2.1.3
   ATP + CoA + Butyrate → PPi + H+ + AMP + Butyryl-CoA  (cytosol)

5. Palmitate:CoA ligase (AMP-forming) (rxn00947_c0), EC 6.2.1.2, 6.2.1.3
   ATP + CoA + Palmitate → PPi + H+ + AMP + Palmitoyl-CoA  (cytosol)

6. D-Glyceraldehyde:NAD+ oxidoreductase (rxn01286_c0), EC 1.2.1.3
   H2O + NAD + D-Glyceraldehyde → 2 H+ + NADH + Glycerate  (cytosol)
   Genes: CP038020_1_1807

7. 4-Aminobutyraldehyde:NAD+ oxidoreductase (rxn01459_c0), EC 1.2.1.3
   H2O + NADP + 4-Aminobutanal → 2 H+ + NADPH + GABA  (cytosol)
   Genes: CP038020_1_1807

8. 4-aminobutanal:NAD+ 1-oxidoreductase (rxn01851_c0), EC 1.2.1.3
   H2O + NAD + 4-Aminobutanal → 2 H+ + NADH + GABA  (cytosol)
   Genes: CP038020_1_1807

9. Indole-3-acetaldehyde:NAD+ oxidoreductase (rxn01937_c0), EC 1.2.1.3
   H2O + NAD + Indoleacetaldehyde ⇌ 2 H+ + NADH + Indoleacetate  (cytosol)
   Genes: CP038020_1_1807

10. 2-Propyn-1-al:NAD+ oxidoreductase (rxn02106_c0), EC 1.2.1.3
   H2O + NAD + 2-Propyn-1-al ⇌ 2 H+ + NADH + Propynoate  (cytosol)
   Genes: CP038020_1_1807

11. D-Glucuronolactone:NAD+ oxidoreductase (rxn02122_c0), EC 1.2.1.3
   2 H2O + NAD + Glucurone → 3 H+ + NADH + D-Glucarate  (cytosol)
   Genes: CP038020_1_1807

12. 4-Trimethylammoniobutanal:NAD+ 1-oxidoreductase (rxn02350_c0), EC 1.2.1.3
   H2O + NAD + 4-Trimethylammoniobutanal ⇌ 2 H+ + NADH + gamma-butyrobetaine  (cytosol)
   Genes: CP038020_1_1807

13. 3,4-Dihydroxyphenylacetaldehyde:NAD+ oxidoreductase (rxn02364_c0), EC 1.2.1.5
   H2O + NAD + Protocatechuatealdehyde ⇌ 2 H+ + NADH + Homoprotocatechuate  (cytosol)
   Genes: CP038020_1_1807

14. (S)-Methylmalonate semialdehyde:NAD+ oxidoreductase (rxn02729_c0), EC 1.2.1.3
   H2O + NAD + 3-Oxo-2-methylpropanoate ⇌ 2 H+ + NADH + Methylmalonate  (cytosol)
   Genes: CP038020_1_1807

15. Imidazole acetaldehyde:NAD+ oxidoreductase (rxn02853_c0), EC 1.2.1.3
   H2O + NAD + Imidazole acetaldehyde ⇌ 2 H+ + NADH + 4-Imidazoleacetate  (cytosol)
   Genes: CP038020_1_1807

16. 3alpha,7alpha-Dihydroxy-5beta-cholestan-26-al:NAD+ oxidoreductase (rxn03106_c0), EC 1.2.1.3
   H2O + NAD + 3alpha,7alpha-Dihydroxy-5beta-cholestan-26-al ⇌ 2 H+ + NADH + 3alpha,7alpha-Dihydroxy-5beta-cholestanate  (cytosol)
   Genes: CP038020_1_1807

17. 3,4-Dihydroxymandelaldehyde:NAD+ oxidoreductase (rxn03335_c0), EC 1.2.1.5
   H2O + NAD + 3,4-Dihydroxymandelaldehyde ⇌ 2 H+ + NADH + Dihydroxymandelic acid  (cytosol)
   Genes: CP038020_1_1807

18. 3-Methoxy-4-hydroxyphenylglycolaldehyde:NAD+ oxidoreductase (rxn03343_c0), EC 1.2.1.5
   H2O + NAD + 3-Methoxy-4-hydroxyphenylglycolaldehyde ⇌ 2 H+ + NADH + Vanillylmandelic acid  (cytosol)
   Genes: CP038020_1_1807

19. 5-Hydroxyindoleacetaldehyde:NAD+ oxidoreductase (rxn03354_c0), EC 1.2.1.3
   H2O + NAD + 5-Hydroxyindoleacetaldehyde ⇌ 2 H+ + NADH + 5-Hydroxyindoleacetate  (cytosol)
   Genes: CP038020_1_1807

20. N4-Acetylaminobutanal:NAD+ oxidoreductase (rxn03423_c0), EC 1.2.1.3
   H2O + NAD + N4-Acetylaminobutanal ⇌ 2 H+ + NADH + 4-Acetamidobutanoate  (cytosol)
   Genes: CP038020_1_1807

21. Chloroacetaldehyde:NAD+ oxidoreductase (rxn03598_c0), EC 1.2.1.3
   H2O + NAD + 2-Chloroethanal ⇌ 2 H+ + NADH + Chloroacetic acid  (cytosol)

22. Aldehyde:NAD+ oxidoreductase (rxn04234_c0), EC 1.2.1.3
   H2O + NAD + Perillaldehyde ⇌ 2 H+ + NADH + Perillic acid  (cytosol)
   Genes: CP038020_1_1807

23. FACOAL140(ISO) (rxn05247_c0), EC 6.2.1.2, 6.2.1.3
   ATP + CoA + fa1 → PPi + AMP + fa1coa  (cytosol)

24. FACOAL150(anteiso) (rxn05248_c0), EC 6.2.1.2, 6.2.1.3
   ATP + CoA + fa4 → PPi + AMP + fa4coa  (cytosol)

25. FACOAL150(ISO) (rxn05249_c0), EC 6.2.1.2, 6.2.1.3
   ATP + CoA + fa3 → PPi + AMP + fa3coa  (cytosol)

26. FACOAL160(ISO) (rxn05250_c0), EC 6.2.1.2, 6.2.1.3
   ATP + CoA + fa6 → PPi + AMP + fa6coa  (cytosol)

27. FACOAL170(anteiso) (rxn05251_c0), EC 6.2.1.2, 6.2.1.3
   ATP + CoA + fa12 → PPi + AMP + fa12coa  (cytosol)

28. FACOAL170(ISO) (rxn05252_c0), EC 6.2.1.2, 6.2.1.3
   ATP + CoA + fa11 → PPi + AMP + fa11coa  (cytosol)

29. acyl-coenzyme A ligase (rxn05736_c0), EC 6.2.1.2, 6.2.1.3
   ATP + CoA + Myristic acid → PPi + H+ + AMP + Myristoyl-CoA  (cytosol)

30. fatty-acid-CoA ligase (decanoate transport via vectoral Co-A coupling) (rxn08448_c0), EC 6.2.1.2, 6.2.1.3
   ATP [cytosol] + CoA [cytosol] + H+ [extracellular space] + Decanoate [extracellular space] → PPi [cytosol] + 2 H+ [cytosol] + AMP [cytosol] + Decanoyl-CoA [cytosol]

31. fatty-acid-CoA ligase (dodecanoate transport via vectoral Co-A coupling) (rxn08449_c0), EC 6.2.1.2, 6.2.1.3
   ATP [cytosol] + CoA [cytosol] + H+ [extracellular space] + ddca [extracellular space] → PPi [cytosol] + 2 H+ [cytosol] + AMP [cytosol] + Lauroyl-CoA [cytosol]

32. fatty-acid-CoA ligase (tetradecanoate transport via vectoral Co-A coupling) (rxn08450_c0), EC 6.2.1.2, 6.2.1.3
   ATP [cytosol] + CoA [cytosol] + H+ [extracellular space] + Myristic acid [extracellular space] → PPi [cytosol] + 2 H+ [cytosol] + AMP [cytosol] + Myristoyl-CoA [cytosol]

33. fatty-acid-CoA ligase (tetradecenoate transport via vectoral Co-A coupling) (rxn08451_c0), EC 6.2.1.2, 6.2.1.3
   ATP [cytosol] + CoA [cytosol] + H+ [extracellular space] + tetradecenoate [extracellular space] → PPi [cytosol] + H+ [cytosol] + AMP [cytosol] + Tetradecenoyl-CoA [cytosol]

34. fatty-acid-CoA ligase (hexadecanoate transport via vectoral Co-A coupling) (rxn08452_c0), EC 6.2.1.2, 6.2.1.3
   ATP [cytosol] + CoA [cytosol] + H+ [extracellular space] + Palmitate [extracellular space] → PPi [cytosol] + 2 H+ [cytosol] + AMP [cytosol] + Palmitoyl-CoA [cytosol]

35. fatty-acid-CoA ligase (hexadecenoate transport via vectoral Co-A coupling) (rxn08453_c0), EC 6.2.1.2, 6.2.1.3
   ATP [cytosol] + CoA [cytosol] + H+ [extracellular space] + hexadecenoate [extracellular space] → PPi [cytosol] + H+ [cytosol] + AMP [cytosol] + Hexadecenoyl-CoA [cytosol]

36. fatty-acid-CoA ligase (octadecanoate transport via vectoral Co-A coupling) (rxn08454_c0), EC 6.2.1.2, 6.2.1.3
   ATP [cytosol] + CoA [cytosol] + H+ [extracellular space] + ocdca [extracellular space] → PPi [cytosol] + 2 H+ [cytosol] + AMP [cytosol] + strcoa [cytosol]

37. fatty-acid-CoA ligase (octadecenoate transport via vectoral Co-A coupling) (rxn08455_c0), EC 6.2.1.2, 6.2.1.3
   ATP [cytosol] + CoA [cytosol] + H+ [extracellular space] + octadecenoate [extracellular space] → PPi [cytosol] + H+ [cytosol] + AMP [cytosol] + Octadecenoyl-CoA [cytosol]

38. fatty-acid-CoA ligase (hexanoate transport via vectoral Co-A coupling) (rxn08456_c0), EC 6.2.1.2, 6.2.1.3
   ATP [cytosol] + CoA [cytosol] + H+ [extracellular space] + Hexanoate [extracellular space] → PPi [cytosol] + 2 H+ [cytosol] + AMP [cytosol] + Hexanoyl-CoA [cytosol]

39. fatty-acid-CoA ligase (octanoate transport via vectoral Co-A coupling) (rxn08457_c0), EC 6.2.1.2, 6.2.1.3
   ATP [cytosol] + CoA [cytosol] + H+ [extracellular space] + octanoate [extracellular space] → PPi [cytosol] + 2 H+ [cytosol] + AMP [cytosol] + Octanoyl-CoA [cytosol]

40. fatty-acid--CoA ligase (octadecynoate) (rxn09447_c0), EC 6.2.1.2, 6.2.1.3
   ATP + CoA + octadecynoate → PPi + AMP + Octadecynoyl-CoA  (cytosol)

41. acyl-coenzyme A ligase (rxn09449_c0), EC 6.2.1.2, 6.2.1.3
   ATP + CoA + ocdca → PPi + H+ + AMP + strcoa  (cytosol)

42. acyl-coenzyme A ligase (rxn09452_c0), EC 6.2.1.2, 6.2.1.3
   ATP + CoA + ddca → PPi + H+ + AMP + Lauroyl-CoA  (cytosol)

43. fatty-acid--CoA ligase (decanoate), peroxisomal (rxn09453_c0), EC 6.2.1.2, 6.2.1.3
   ATP + CoA + Decanoate → PPi + H+ + AMP + Decanoyl-CoA  (cytosol)

44. 1-octanal dehydrogenase (NAD+) (rxn09975_c0), EC 1.2.1.3
   H2O + NAD + octanal ⇌ 2 H+ + NADH + octanoate  (cytosol)
   Genes: CP038020_1_1807

45. octanoyl-CoA ligase (rxn09444_c0), EC 6.2.1.2, 6.2.1.3
   ATP + CoA + octanoate → PPi + H+ + AMP + Octanoyl-CoA  (cytosol)

46. fatty aldehyde dehydrogenase (rxn19124_c0), EC 1.2.1.3
   H2O + NAD + 1-Octanal ⇌ 2 H+ + NADH + octanoate  (cytosol)
   Genes: CP038020_1_1807

47. fatty-acid--CoA ligase (Iso-C16:1) (rxn10019_c0), EC 6.2.1.2, 6.2.1.3
   ATP + CoA + Fatty acid (Iso-C16:1) ⇌ PPi + H+ + AMP + Iso-C16:1 CoA  (cytosol)

48. fatty-acid--CoA ligase (anteiso-C17:1) (rxn10020_c0), EC 6.2.1.2, 6.2.1.3
   ATP + CoA + Fatty acid (Anteiso-C17:1) ⇌ PPi + H+ + AMP + Anteiso-C17:1 CoA  (cytosol)

49. fatty-acid--CoA ligase (Iso-C17:1) (rxn10021_c0), EC 6.2.1.2, 6.2.1.3
   ATP + CoA + Fatty acid (Iso-C17:1) ⇌ PPi + H+ + AMP + Iso-C17:1 CoA  (cytosol)

50. fatty-acid--CoA ligase (Iso-C14:0) (rxn10404_c0), EC 6.2.1.2, 6.2.1.3
   ATP + CoA + fa1 → PPi + AMP + Iso-C14:0 CoA  (cytosol)

51. fatty-acid--CoA ligase (anteiso-C15:0) (rxn10405_c0), EC 6.2.1.2, 6.2.1.3
   ATP + CoA + fa4 → PPi + AMP + Anteiso-C15:0 CoA  (cytosol)

52. fatty-acid--CoA ligase (Iso-C15:0) (rxn10406_c0), EC 6.2.1.2, 6.2.1.3
   ATP + CoA + fa3 → PPi + AMP + Iso-C15:0 CoA  (cytosol)

53. fatty-acid--CoA ligase (Iso-C16:0) (rxn10407_c0), EC 6.2.1.2, 6.2.1.3
   ATP + CoA + fa6 → PPi + AMP + Iso-C16:0 CoA  (cytosol)

54. fatty-acid--CoA ligase (Iso-C17:0) (rxn10409_c0), EC 6.2.1.2, 6.2.1.3
   ATP + CoA + fa11 → PPi + AMP + Iso-C17:0 CoA  (cytosol)

55. octanal dehydrogenase (rxn12234_c0), EC 1.2.1.3
   H2O + NAD + 1-Octanal → 2 H+ + NADH + octanoate  (cytosol)
   Genes: CP038020_1_1807

56. acyl coa transferase (c18:1(c9)) (rxn12282_c0), EC 6.2.1.2, 6.2.1.3
   ATP + CoA + Oleate → PPi + H+ + AMP + cis-octadec-9-enoyl-coa  (cytosol)

57. 3-Butyn-1-al:NAD+ oxidoreductase (rxn33160_c0), EC 1.2.1.3
   H2O + NAD + 3-Butyn-1-al ⇌ 2 H+ + NADH + 3-Butynoate  (cytosol)
   Genes: CP038020_1_1807